Clostridium tetani E88 (ModelSEED/ProjectNotebooks): Lysine biosynthesis
Organism: Clostridium tetani E88
10 reactions and 6 genes.
The model file names no subsystems; reactions are grouped by the subsystem or pathway that their identifiers have in BiGG, VMH, KEGG or MetaCyc, so a group may be only a fragment of its pathway.

1. Acetyl-L,L-diaminopimelate aminotransferase (rxn03086), EC 2.6.1.-
   N-acetyl-LL-2,6-diaminopimelate + 2-Oxoglutarate ⇌ L-2-Acetamido-6-oxopimelate + L-Glutamate  (cytosol)
   Genes: GAP

2. Acetyl-CoA:L-2,3,4,5-tetrahydrodipicolinate N2-acetyltransferase (rxn03030), EC 2.3.1.89
   tetrahydrodipicolinate + H2O + Acetyl-CoA ⇌ L-2-Acetamido-6-oxopimelate + CoA  (cytosol)
   Genes: GAP

3. N6-Acetyl-LL-2,6-diaminoheptanedioate amidohydrolase (rxn01972), EC 3.5.1.47
   N-acetyl-LL-2,6-diaminopimelate + H2O ⇌ LL-2,6-Diaminopimelate + Acetate  (cytosol)
   Genes: GAP

4. LL-2,6-Diaminoheptanedioate 2-epimerase (rxn01974), EC 5.1.1.7
   LL-2,6-Diaminopimelate ⇌ meso-2,6-Diaminopimelate  (cytosol)
   Genes: GAP

5. meso-2,6-Diaminoheptanedioate carboxy-lyase (rxn00313), EC 4.1.1.20
   meso-2,6-Diaminopimelate + H+ → CO2 + L-Lysine  (cytosol)
   Genes: peg_2206

6. meso-2,6-diaminoheptanedioate:NADP+ oxidoreductase (deaminating) (rxn01991), EC 1.4.1.16
   meso-2,6-Diaminopimelate + H2O + NADP ⇌ H+ + NADPH + L-2-Amino-6-oxopimelate + NH3  (cytosol)
   Genes: peg_2277

7. rxn03012, EC 3.5.99.-
   L-2-Amino-6-oxopimelate → H+ + tetrahydrodipicolinate + H2O  (cytosol)
   Genes: none (spontaneous)

8. 2,3,4,5-Tetrahydrodipicolinate:NADP+ oxidoreductase (rxn02929), EC 1.3.1.26
   tetrahydrodipicolinate + NADP ⇌ H+ + Dihydrodipicolinate + NADPH  (cytosol)
   Genes: peg_2058

9. UDP-N-acetylmuramoyl-L-alanyl-D-glutamate:meso-2,6- (rxn02011), EC 6.3.2.13
   meso-2,6-Diaminopimelate + ATP + UDP-N-acetylmuramoyl-L-alanyl-D-glutamate → ADP + H+ + Phosphate + UDP-N-acetylmuramoyl-L-alanyl-D-gamma-glutamyl-meso-2-6-diaminopimelate  (cytosol)
   Genes: peg_1460

10. UDP-N-acetylmuramoyl-L-alanyl-D-glutamyl-meso-2,6- (rxn03164), EC 6.3.2.10, 6.3.2.15
   UDP-N-acetylmuramoyl-L-alanyl-D-gamma-glutamyl-meso-2-6-diaminopimelate + Ala-Ala + ATP → ADP + H+ + Phosphate + UDP-N-acetylmuramoyl-L-alanyl-D-glutamyl-6-carboxy-L-lysyl-D-alanyl- D-alanine  (cytosol)
   Genes: peg_1459